mbry_add_from_modelseed (xinlia/BuildGEM): Butanoate metabolism
Organism: Methylocystis bryophila
4 reactions.
The model file names no subsystems; reactions are grouped by the subsystem or pathway that their identifiers have in BiGG, VMH, KEGG or MetaCyc, so a group may be only a fragment of its pathway.

1. Acetoacetate:CoA ligase (AMP-forming), EC 6.2.1.16
   ATP + CoA + Acetoacetate → PPi + AMP + H+ + Acetoacetyl-CoA  (cytosol)

2. R04254, EC 2.3.1.-
   (R)-3-Hydroxybutanoyl-CoA ⇌ Poly-beta-hydroxybutyrate + CoA  (cytosol)

3. rxn06858, EC 3.1.1.75
   H2O + Poly-beta-hydroxybutyrate ⇌ (R)-3-((R)-3-Hydroxybutanoyloxy)butanoate + ((R)-3-Hydroxybutanoyl)(n-2) + H+  (cytosol)

4. Butanoyl-CoA:acetate CoA-transferase, EC 2.8.3.8
   Acetate + Butyryl-CoA ⇌ Acetyl-CoA + Butyrate  (cytosol)